Glycine, serine, alanine, and threonine metabolism in Pseudomonas putida NBRC 14164
Subsystem of AGORA2 Pseudomonas putida NBRC 14164, a genome-scale metabolic model of Pseudomonas putida NBRC 14164, version 2.01. It holds 24 reactions and 41 genes.
Reactions are grouped by the subsystem they have in other AGORA2 strains.

- L-aspartate + ATP -> 4-Phospho-L-aspartate + ADP in the cytoplasm. aspartate kinase, irreversible, encoded by PP4_RS06875.
- L-Aspartate 4-semialdehyde + NADP+ + phosphate <-> 4-Phospho-L-aspartate + H+ + NADPH in the cytoplasm. aspartate-semialdehyde dehydrogenase (EC 1.2.1.11), encoded by PP4_RS05530 or asd.
- Choline sulfate + H2O -> Choline + H+ + sulfate in the cytoplasm. Choline sulfate sulfohydrolase (EC 3.1.6.6), encoded by betC.
- Choline + NAD+ -> betaine aldehyde + H+ + NADH in the cytoplasm. choline dehydrogenase (EC 1.1.1.-, 1.1.1.1), encoded by betA or betA or PP4_RS18405.
- betaine aldehyde + H2O + NAD+ -> glycine betaine + 2 H+ + NADH in the cytoplasm. betaine-aldehyde dehydrogenase (EC 1.2.1.8), encoded by betB.
- betaine aldehyde + H2O + NADP+ -> glycine betaine + 2 H+ + NADPH in the cytoplasm. betaine-aldehyde dehydrogenase (EC 1.2.1.8), encoded by betB.
- H+ + 3-hydroxypyruvate + NADH <-> D-glycerate + NAD+ in the cytoplasm. glycerate dehydrogenase (EC 1.1.1.29), encoded by PP4_RS03955.
- H+ + 3-hydroxypyruvate + NADPH <-> D-glycerate + NADP+ in the cytoplasm. Glycerate dehydrogenase (NADP) (EC 1.1.1.79, 1.1.1.81), encoded by PP4_RS03955.
- L-homoserine + NAD+ <-> L-Aspartate 4-semialdehyde + H+ + NADH in the cytoplasm. homoserine dehydrogenase (NADH) (EC 1.1.1.3), encoded by PP4_RS21360.
- L-homoserine + NADP+ <-> L-Aspartate 4-semialdehyde + H+ + NADPH in the cytoplasm. homoserine dehydrogenase (NADPH) (EC 1.1.1.3), encoded by PP4_RS21360.
- ATP + L-homoserine -> ADP + H+ + O-phosphonato-L-homoserine(2-) in the cytoplasm. homoserine kinase (EC 2.7.1.39), encoded by PP4_RS00560.
- H2O + O-phosphonato-L-homoserine(2-) -> phosphate + L-threonine in the cytoplasm. Threonine Synthase (EC 4.2.3.1), encoded by thrC.
- L-threonine <-> Acetaldehyde + Glycine in the cytoplasm. Threonine Aldolase (EC 4.1.2.5), encoded by PP4_RS01770.
- Glycine + H+ + Lipoylprotein -> S-Aminomethyldihydrolipoylprotein + CO2 in the cytoplasm. glycine-cleavage complex (EC 1.4.4.2), encoded by gcvP or gcvP or gcvP.
- S-Aminomethyldihydrolipoylprotein + 5,6,7,8-Tetrahydrofolate -> Dihydrolipolprotein + 5,10-Methylenetetrahydrofolate + Ammonium in the cytoplasm. glycine cleavage complex (EC 2.1.2.10), encoded by (gcvH or gcvH or gcvH) and (gcvT or gcvT).
- Dihydrolipolprotein + NAD+ -> H+ + Lipoylprotein + NADH in the cytoplasm. glycine-cleavage complex (EC 1.8.1.4), encoded by lpdA or ((gcvP or gcvP or gcvP) and (gcvH or gcvH or gcvH)) or ((gcvH or gcvH or gcvH) and unknown genes.
- L-serine + 5,6,7,8-Tetrahydrofolate <-> Glycine + H2O + 5,10-Methylenetetrahydrofolate in the cytoplasm. Glycine Hydroxymethyltransferase, Reversible (EC 2.1.2.1), encoded by glyA or PP4_RS01775 or glyA.
- L-threonine -> 2-Oxobutanoate + Ammonium in the cytoplasm. L-Threonine Deaminase (EC 4.3.1.19), encoded by PP4_RS12995 or ilvA or ilvA.
- 3-Phospho-D-glycerate + NAD+ <-> 3-phosphonatooxypyruvate(3-) + H+ + NADH in the cytoplasm. 3-Phospho-D-glycerateNAD+ 2-oxidoreductase (EC 1.1.1.95), encoded by PP4_RS09975 or PP4_RS14145 or PP4_RS10405 or PP4_RS07410 or PP4_RS06185 or serA or PP4_RS13470 or PP4_RS08580.
- 3-phosphonatooxypyruvate(3-) + L-glutamate -> 2-Oxoglutarate + O-Phospho-L-serine in the cytoplasm. Phosphoserine Transaminase (EC 2.6.1.52), encoded by serC.
- H2O + O-Phospho-L-serine -> phosphate + L-serine in the cytoplasm. Phosphoserine Phosphatase (L-Serine) (EC 3.1.3.3), encoded by PP4_RS15300 or PP4_RS26165 or PP4_RS20425 or PP4_RS26260 or serB.
- H2O + D-O-Phosphoserine -> phosphate + D-serine in the cytoplasm. phosphoserine phosphatase (d_Serine) (EC 3.1.3.3), encoded by PP4_RS15300.
- D-serine -> Ammonium + Pyruvate in the cytoplasm. d_Serine deaminase (EC 4.3.1.18), encoded by PP4_RS15860.
- H2O + O2 + Sarcosine -> formaldehyde + Glycine + Hydrogen peroxide in the cytoplasm. sarcosine oxidase (EC 1.5.3.1), encoded by (PP4_RS01790 or PP4_RS10120) and (PP4_RS22385 or PP4_RS10130 or PP4_RS10495 or PP4_RS01780).